One subsystem of PS_utrecht_gapfilled_RCH2-itaconate (NJPBioInfoProjects/bf768_final_project_psimiae_database), a genome-scale metabolic model of an organism or community that the file does not name: 12 reactions and 1 gene.
The model file names no subsystems; reactions are grouped by the subsystem or pathway that their identifiers have in BiGG, VMH, KEGG or MetaCyc, so a group may be only a fragment of its pathway.

1. O16 antigen polymerase (periplasm)
   2 O16 antigen undecaprenyl diphosphate <=> Bactoprenyl diphosphate + (O16 antigen)x2 undecaprenyl diphosphate  (cytosol)
   Genes: PS417_25060
   MetaNetX MNXR135905

2. O16 antigen polymerase (periplasm)
   (O16 antigen)x2 undecaprenyl diphosphate + O16 antigen undecaprenyl diphosphate <=> Bactoprenyl diphosphate + (O16 antigen)x3 undecaprenyl diphosphate  (cytosol)
   Genes: PS417_25060
   MetaNetX MNXR142336

3. LPS heptose kinase I (LPS core synthesis)
   ATP + heptosyl-heptosyl-kdo2-lipidA => ADP + 4 H+ + phospho-heptosyl-heptosyl-kdo2-lipidA  (cytosol)
   MetaNetX MNXR138511

4. heptosyltransferase III (LPS core synthesis)
   phospho-heptosyl-heptosyl-kdo2-lipidA + ADP-L-glycero-D-manno-heptose => ADP + heptosyl-phospho-heptosyl-heptosyl-kdo2-lipidA  (cytosol)
   MetaNetX MNXR100606

5. LPS heptose kinase II (LPS core synthesis)
   heptosyl-phospho-heptosyl-heptosyl-kdo2-lipidA + ATP => ADP + phospho-heptosyl-phospho-heptosyl-heptosyl-kdo2-lipidA + H+  (cytosol)
   MetaNetX MNXR138512

6. 3-deoxy-D-manno-octulosonic acid transferase III (LPS core biosynthesis)
   CMP-KDO + phospho-heptosyl-phospho-heptosyl-heptosyl-kdo2-lipidA => kdo-phospho-heptosyl-phospho-heptosyl-heptosyl-kdo2-lipidA + CMP + H+  (cytosol)
   MetaNetX MNXR101686

7. rhamnosyltransferase I (LPS core biosynthesis)
   dTDP-rhamnose + kdo-phospho-heptosyl-phospho-heptosyl-heptosyl-kdo2-lipidA + 4 H+ => dTDP + inner core oligosaccharide lipid A  (cytosol)
   MetaNetX MNXR142340

8. glucosyltransferase I (LPS core synthesis)
   inner core oligosaccharide lipid A + UDP-glucose => 4 H+ + glucosyl-inner core oligosaccharide lipid A + UDP  (cytosol)
   MetaNetX MNXR135833

9. galactosyltransferase I (LPS core synthesis)
   glucosyl-inner core oligosaccharide lipid A + UDP-glucose => UDP + galactosyl-glucosyl-inner core oligosaccharide lipid A  (cytosol)
   MetaNetX MNXR100015

10. glucosyltransferase II (LPS core synthesis)
   galactosyl-glucosyl-inner core oligosaccharide lipid A + UDP-glucose => glucosyl-galactosyl-glucosyl-inner core oligosaccharide lipid A + UDP  (cytosol)
   MetaNetX MNXR100227

11. glucosyltransferase III (LPS core synthesis)
   glucosyl-galactosyl-glucosyl-inner core oligosaccharide lipid A + UDP-glucose => UDP + glucosyl-glucosyl-galactosyl-glucosyl-inner core oligosaccharide lipid A  (cytosol)
   MetaNetX MNXR100228

12. heptosyltransferase IV (LPS core synthesis)
   ADP-L-glycero-D-manno-heptose + glucosyl-glucosyl-galactosyl-glucosyl-inner core oligosaccharide lipid A => ADP + core oligosaccharide lipid A  (cytosol)
   MetaNetX MNXR100607

Subsystem: Lipopolysaccharide Biosynthesis / Recycling